Pathway: Fatty acid metabolism - Escherichia coli O18:K1:H7 UTI89 (UPEC)
KEGG pathway eci01212
Organism: Escherichia coli O18:K1:H7 UTI89 (UPEC) (Prokaryotes > Bacteria > Enterobacteria > Escherichia)
Genes are placed on KEGG's reference pathway by orthology. The organism may not use every step.
Class: Pathway map

Fatty acid biosynthesis, elongation (module M00083, complete in this genome)
1. Acetyl-[acyl-carrier protein] + Malonyl-[acyl-carrier protein] => Acetoacetyl-[acp]. Acetyl-[acyl-carrier protein] + Malonyl-[acyl-carrier protein] <=> Acetoacetyl-[acp] + CO2 + Acyl-carrier protein (R04355, EC 2.3.1.179, 2.3.1.41). Catalysed by 3-oxoacyl-[acyl-carrier-protein] synthase I: fabB (UTI89_C2608); 3-oxoacyl-[acyl-carrier-protein] synthase II: fabF (UTI89_C1221).
2. Acetoacetyl-[acp] => (3R)-3-Hydroxybutanoyl-[acyl-carrier protein]. (3R)-3-Hydroxybutanoyl-[acyl-carrier protein] + NADP+ <=> Acetoacetyl-[acp] + NADPH + H+ (R04533, EC 1.1.1.100). Catalysed by 3-oxoacyl-[acyl-carrier protein] reductase: fabG (UTI89_C1218).
3. (3R)-3-Hydroxybutanoyl-[acyl-carrier protein] => But-2-enoyl-[acyl-carrier protein]. (3R)-3-Hydroxybutanoyl-[acyl-carrier protein] <=> But-2-enoyl-[acyl-carrier protein] + H2O (R04428, EC 4.2.1.59). Catalysed by 3-hydroxyacyl-[acyl-carrier protein] dehydratase / trans-2-decenoyl-[acyl-carrier protein] isomerase: fabA (UTI89_C1019); 3-hydroxyacyl-[acyl-carrier-protein] dehydratase: fabZ (UTI89_C0195).
4. But-2-enoyl-[acyl-carrier protein] => Butyryl-[acp]. Butyryl-[acp] + NAD+ <=> But-2-enoyl-[acyl-carrier protein] + NADH + H+ (R04429, EC 1.3.1.9). Catalysed by enoyl-[acyl-carrier protein] reductase I: fabI (UTI89_C1561). Alternatively: Butyryl-[acp] + NADP+ <=> But-2-enoyl-[acyl-carrier protein] + NADPH + H+ (R04430, EC 1.3.1.10). Catalysed by enoyl-[acyl-carrier protein] reductase I: fabI.
5. Butyryl-[acp] + Malonyl-[acyl-carrier protein] => 3-Oxohexanoyl-[acp]. Butyryl-[acp] + Malonyl-[acyl-carrier protein] <=> 3-Oxohexanoyl-[acp] + CO2 + Acyl-carrier protein (R04952, EC 2.3.1.179, 2.3.1.41). Catalysed by 3-oxoacyl-[acyl-carrier-protein] synthase I: fabB; 3-oxoacyl-[acyl-carrier-protein] synthase II: fabF.
6. 3-Oxohexanoyl-[acp] => (3R)-3-Hydroxyhexanoyl-[acyl-carrier protein]. (3R)-3-Hydroxyhexanoyl-[acyl-carrier protein] + NADP+ <=> 3-Oxohexanoyl-[acp] + NADPH + H+ (R04953, EC 1.1.1.100). Catalysed by 3-oxoacyl-[acyl-carrier protein] reductase: fabG.
7. (3R)-3-Hydroxyhexanoyl-[acyl-carrier protein] => trans-Hex-2-enoyl-[acp]. (3R)-3-Hydroxyhexanoyl-[acyl-carrier protein] <=> trans-Hex-2-enoyl-[acp] + H2O (R04954, EC 4.2.1.59). Catalysed by 3-hydroxyacyl-[acyl-carrier protein] dehydratase / trans-2-decenoyl-[acyl-carrier protein] isomerase: fabA; 3-hydroxyacyl-[acyl-carrier-protein] dehydratase: fabZ.
8. trans-Hex-2-enoyl-[acp] => Hexanoyl-[acp]. Hexanoyl-[acp] + NAD+ <=> trans-Hex-2-enoyl-[acp] + NADH + H+ (R04955, EC 1.3.1.9). Catalysed by enoyl-[acyl-carrier protein] reductase I: fabI. Alternatively: Hexanoyl-[acp] + NADP+ <=> trans-Hex-2-enoyl-[acp] + NADPH + H+ (R04956, EC 1.3.1.10). Catalysed by enoyl-[acyl-carrier protein] reductase I: fabI.
9. Hexanoyl-[acp] + Malonyl-[acyl-carrier protein] => 3-Oxooctanoyl-[acp]. Hexanoyl-[acp] + Malonyl-[acyl-carrier protein] <=> 3-Oxooctanoyl-[acp] + CO2 + Acyl-carrier protein (R04957, EC 2.3.1.179, 2.3.1.41). Catalysed by 3-oxoacyl-[acyl-carrier-protein] synthase I: fabB; 3-oxoacyl-[acyl-carrier-protein] synthase II: fabF.
10. 3-Oxooctanoyl-[acp] => (3R)-3-Hydroxyoctanoyl-[acyl-carrier protein]. (3R)-3-Hydroxyoctanoyl-[acyl-carrier protein] + NADP+ <=> 3-Oxooctanoyl-[acp] + NADPH + H+ (R04536, EC 1.1.1.100). Catalysed by 3-oxoacyl-[acyl-carrier protein] reductase: fabG.
11. (3R)-3-Hydroxyoctanoyl-[acyl-carrier protein] => trans-Oct-2-enoyl-[acp]. (3R)-3-Hydroxyoctanoyl-[acyl-carrier protein] <=> trans-Oct-2-enoyl-[acp] + H2O (R04537, EC 4.2.1.59). Catalysed by 3-hydroxyacyl-[acyl-carrier protein] dehydratase / trans-2-decenoyl-[acyl-carrier protein] isomerase: fabA; 3-hydroxyacyl-[acyl-carrier-protein] dehydratase: fabZ.
12. trans-Oct-2-enoyl-[acp] => Octanoyl-[acp]. Octanoyl-[acp] + NAD+ <=> trans-Oct-2-enoyl-[acp] + NADH + H+ (R04958, EC 1.3.1.9). Catalysed by enoyl-[acyl-carrier protein] reductase I: fabI. Alternatively: Octanoyl-[acp] + NADP+ <=> trans-Oct-2-enoyl-[acp] + NADPH + H+ (R04959, EC 1.3.1.10). Catalysed by enoyl-[acyl-carrier protein] reductase I: fabI.
13. Octanoyl-[acp] + Malonyl-[acyl-carrier protein] => 3-Oxodecanoyl-[acp]. Octanoyl-[acp] + Malonyl-[acyl-carrier protein] <=> 3-Oxodecanoyl-[acp] + CO2 + Acyl-carrier protein (R04960, EC 2.3.1.179, 2.3.1.41). Catalysed by 3-oxoacyl-[acyl-carrier-protein] synthase I: fabB; 3-oxoacyl-[acyl-carrier-protein] synthase II: fabF.
14. 3-Oxodecanoyl-[acp] => (3R)-3-Hydroxydecanoyl-[acyl-carrier protein]. (3R)-3-Hydroxydecanoyl-[acyl-carrier protein] + NADP+ <=> 3-Oxodecanoyl-[acp] + NADPH (R04534, EC 1.1.1.100). Catalysed by 3-oxoacyl-[acyl-carrier protein] reductase: fabG.
15. (3R)-3-Hydroxydecanoyl-[acyl-carrier protein] => trans-Dec-2-enoyl-[acp]. (3R)-3-Hydroxydecanoyl-[acyl-carrier protein] <=> trans-Dec-2-enoyl-[acp] + H2O (R04535, EC 4.2.1.59). Catalysed by 3-hydroxyacyl-[acyl-carrier protein] dehydratase / trans-2-decenoyl-[acyl-carrier protein] isomerase: fabA; 3-hydroxyacyl-[acyl-carrier-protein] dehydratase: fabZ.
16. trans-Dec-2-enoyl-[acp] => Decanoyl-[acp]. Decanoyl-[acp] + NAD+ <=> trans-Dec-2-enoyl-[acp] + NADH + H+ (R04961, EC 1.3.1.9). Catalysed by enoyl-[acyl-carrier protein] reductase I: fabI. Alternatively: Decanoyl-[acp] + NADP+ <=> trans-Dec-2-enoyl-[acp] + NADPH + H+ (R04962, EC 1.3.1.10). Catalysed by enoyl-[acyl-carrier protein] reductase I: fabI.
17. Decanoyl-[acp] + Malonyl-[acyl-carrier protein] => 3-Oxododecanoyl-[acp]. Decanoyl-[acp] + Malonyl-[acyl-carrier protein] <=> 3-Oxododecanoyl-[acp] + CO2 + Acyl-carrier protein (R04963, EC 2.3.1.179, 2.3.1.41). Catalysed by 3-oxoacyl-[acyl-carrier-protein] synthase I: fabB; 3-oxoacyl-[acyl-carrier-protein] synthase II: fabF.
18. 3-Oxododecanoyl-[acp] => (3R)-3-Hydroxydodecanoyl-[acyl-carrier protein]. (3R)-3-Hydroxydodecanoyl-[acyl-carrier protein] + NADP+ <=> 3-Oxododecanoyl-[acp] + NADPH + H+ (R04964, EC 1.1.1.100). Catalysed by 3-oxoacyl-[acyl-carrier protein] reductase: fabG.
19. (3R)-3-Hydroxydodecanoyl-[acyl-carrier protein] => trans-Dodec-2-enoyl-[acp]. (3R)-3-Hydroxydodecanoyl-[acyl-carrier protein] <=> trans-Dodec-2-enoyl-[acp] + H2O (R04965, EC 4.2.1.59). Catalysed by 3-hydroxyacyl-[acyl-carrier protein] dehydratase / trans-2-decenoyl-[acyl-carrier protein] isomerase: fabA; 3-hydroxyacyl-[acyl-carrier-protein] dehydratase: fabZ.
20. trans-Dodec-2-enoyl-[acp] => Dodecanoyl-[acyl-carrier protein]. Dodecanoyl-[acyl-carrier protein] + NAD+ <=> trans-Dodec-2-enoyl-[acp] + NADH + H+ (R04724, EC 1.3.1.9). Catalysed by enoyl-[acyl-carrier protein] reductase I: fabI. Alternatively: Dodecanoyl-[acyl-carrier protein] + NADP+ <=> trans-Dodec-2-enoyl-[acp] + NADPH + H+ (R04725, EC 1.3.1.10). Catalysed by enoyl-[acyl-carrier protein] reductase I: fabI.
21. Dodecanoyl-[acyl-carrier protein] + Malonyl-[acyl-carrier protein] => 3-Oxotetradecanoyl-[acp]. Dodecanoyl-[acyl-carrier protein] + Malonyl-[acyl-carrier protein] <=> 3-Oxotetradecanoyl-[acp] + CO2 + Acyl-carrier protein (R04726, EC 2.3.1.179, 2.3.1.41). Catalysed by 3-oxoacyl-[acyl-carrier-protein] synthase I: fabB; 3-oxoacyl-[acyl-carrier-protein] synthase II: fabF.
22. 3-Oxotetradecanoyl-[acp] => (3R)-3-Hydroxytetradecanoyl-[acyl-carrier protein]. (3R)-3-Hydroxytetradecanoyl-[acyl-carrier protein] + NADP+ <=> 3-Oxotetradecanoyl-[acp] + NADPH + H+ (R04566, EC 1.1.1.100). Catalysed by 3-oxoacyl-[acyl-carrier protein] reductase: fabG.
23. (3R)-3-Hydroxytetradecanoyl-[acyl-carrier protein] => trans-Tetradec-2-enoyl-[acp]. (3R)-3-Hydroxytetradecanoyl-[acyl-carrier protein] <=> trans-Tetradec-2-enoyl-[acp] + H2O (R04568, EC 4.2.1.59). Catalysed by 3-hydroxyacyl-[acyl-carrier protein] dehydratase / trans-2-decenoyl-[acyl-carrier protein] isomerase: fabA; 3-hydroxyacyl-[acyl-carrier-protein] dehydratase: fabZ.
24. trans-Tetradec-2-enoyl-[acp] => Tetradecanoyl-[acp]. Tetradecanoyl-[acp] + NAD+ <=> trans-Tetradec-2-enoyl-[acp] + NADH + H+ (R04966, EC 1.3.1.9). Catalysed by enoyl-[acyl-carrier protein] reductase I: fabI. Alternatively: Tetradecanoyl-[acp] + NADP+ <=> trans-Tetradec-2-enoyl-[acp] + NADPH + H+ (R04967, EC 1.3.1.10). Catalysed by enoyl-[acyl-carrier protein] reductase I: fabI.
25. Tetradecanoyl-[acp] + Malonyl-[acyl-carrier protein] => 3-Oxohexadecanoyl-[acp]. Tetradecanoyl-[acp] + Malonyl-[acyl-carrier protein] <=> 3-Oxohexadecanoyl-[acp] + CO2 + Acyl-carrier protein (R04968, EC 2.3.1.179, 2.3.1.41). Catalysed by 3-oxoacyl-[acyl-carrier-protein] synthase I: fabB; 3-oxoacyl-[acyl-carrier-protein] synthase II: fabF.
26. 3-Oxohexadecanoyl-[acp] => (3R)-3-Hydroxypalmitoyl-[acyl-carrier protein]. (3R)-3-Hydroxypalmitoyl-[acyl-carrier protein] + NADP+ <=> 3-Oxohexadecanoyl-[acp] + NADPH + H+ (R04543, EC 1.1.1.100). Catalysed by 3-oxoacyl-[acyl-carrier protein] reductase: fabG.
27. (3R)-3-Hydroxypalmitoyl-[acyl-carrier protein] => trans-Hexadec-2-enoyl-[acp]. (3R)-3-Hydroxypalmitoyl-[acyl-carrier protein] <=> trans-Hexadec-2-enoyl-[acp] + H2O (R04544, EC 4.2.1.59). Catalysed by 3-hydroxyacyl-[acyl-carrier protein] dehydratase / trans-2-decenoyl-[acyl-carrier protein] isomerase: fabA; 3-hydroxyacyl-[acyl-carrier-protein] dehydratase: fabZ.
28. trans-Hexadec-2-enoyl-[acp] => Hexadecanoyl-[acp]. Hexadecanoyl-[acp] + NAD+ <=> trans-Hexadec-2-enoyl-[acp] + NADH + H+ (R04969, EC 1.3.1.9). Catalysed by enoyl-[acyl-carrier protein] reductase I: fabI. Alternatively: Hexadecanoyl-[acp] + NADP+ <=> trans-Hexadec-2-enoyl-[acp] + NADPH + H+ (R04970, EC 1.3.1.10). Catalysed by enoyl-[acyl-carrier protein] reductase I: fabI.

beta-Oxidation (module M00087, complete in this genome)
1. Palmitoyl-CoA => trans-Hexadec-2-enoyl-CoA. Palmitoyl-CoA + FAD <=> trans-Hexadec-2-enoyl-CoA + FADH2 (R01279, EC 1.3.99.-). Catalysed by acyl-CoA dehydrogenase: fadE (UTI89_C0261).
2. trans-Hexadec-2-enoyl-CoA <=> (S)-3-Hydroxyhexadecanoyl-CoA. (S)-3-Hydroxyhexadecanoyl-CoA <=> trans-Hexadec-2-enoyl-CoA + H2O (R04738, EC 4.2.1.17). Catalysed by 3-hydroxyacyl-CoA dehydrogenase / enoyl-CoA hydratase / 3-hydroxybutyryl-CoA epimerase: UTI89_C2625; 3-hydroxyacyl-CoA dehydrogenase / enoyl-CoA hydratase / 3-hydroxybutyryl-CoA epimerase / enoyl-CoA isomerase: fadB (UTI89_C4431).
3. (S)-3-Hydroxyhexadecanoyl-CoA <=> 3-Oxopalmitoyl-CoA. (S)-3-Hydroxyhexadecanoyl-CoA + NAD+ <=> 3-Oxopalmitoyl-CoA + NADH + H+ (R04737, EC 1.1.1.35). Catalysed by 3-hydroxyacyl-CoA dehydrogenase / enoyl-CoA hydratase / 3-hydroxybutyryl-CoA epimerase: UTI89_C2625; 3-hydroxyacyl-CoA dehydrogenase / enoyl-CoA hydratase / 3-hydroxybutyryl-CoA epimerase / enoyl-CoA isomerase: fadB.
4. 3-Oxopalmitoyl-CoA <=> Tetradecanoyl-CoA + Acetyl-CoA. Tetradecanoyl-CoA + Acetyl-CoA <=> CoA + 3-Oxopalmitoyl-CoA (R03991, EC 2.3.1.16). Catalysed by acetyl-CoA acyltransferase: UTI89_C2626, fadA (UTI89_C4430).
5. Tetradecanoyl-CoA => trans-Tetradec-2-enoyl-CoA. Tetradecanoyl-CoA + FAD <=> trans-Tetradec-2-enoyl-CoA + FADH2 (R03990, EC 1.3.99.-). Catalysed by acyl-CoA dehydrogenase: fadE.
6. trans-Tetradec-2-enoyl-CoA <=> (S)-3-Hydroxytetradecanoyl-CoA. (S)-3-Hydroxytetradecanoyl-CoA <=> trans-Tetradec-2-enoyl-CoA + H2O (R04740, EC 4.2.1.17). Catalysed by 3-hydroxyacyl-CoA dehydrogenase / enoyl-CoA hydratase / 3-hydroxybutyryl-CoA epimerase: UTI89_C2625; 3-hydroxyacyl-CoA dehydrogenase / enoyl-CoA hydratase / 3-hydroxybutyryl-CoA epimerase / enoyl-CoA isomerase: fadB.
7. (S)-3-Hydroxytetradecanoyl-CoA <=> 3-Oxotetradecanoyl-CoA. (S)-3-Hydroxytetradecanoyl-CoA + NAD+ <=> 3-Oxotetradecanoyl-CoA + NADH (R04739, EC 1.1.1.35). Catalysed by 3-hydroxyacyl-CoA dehydrogenase / enoyl-CoA hydratase / 3-hydroxybutyryl-CoA epimerase: UTI89_C2625; 3-hydroxyacyl-CoA dehydrogenase / enoyl-CoA hydratase / 3-hydroxybutyryl-CoA epimerase / enoyl-CoA isomerase: fadB.
8. 3-Oxotetradecanoyl-CoA <=> Lauroyl-CoA + Acetyl-CoA. Lauroyl-CoA + Acetyl-CoA <=> CoA + 3-Oxotetradecanoyl-CoA (R03858, EC 2.3.1.16). Catalysed by acetyl-CoA acyltransferase: UTI89_C2626, fadA.
9. Lauroyl-CoA => 2-trans-Dodecenoyl-CoA. Lauroyl-CoA + FAD <=> 2-trans-Dodecenoyl-CoA + FADH2 (R03857, EC 1.3.99.-). Catalysed by acyl-CoA dehydrogenase: fadE.
10. 2-trans-Dodecenoyl-CoA <=> (S)-3-Hydroxydodecanoyl-CoA. (S)-3-Hydroxydodecanoyl-CoA <=> 2-trans-Dodecenoyl-CoA + H2O (R04170, EC 4.2.1.17). Catalysed by 3-hydroxyacyl-CoA dehydrogenase / enoyl-CoA hydratase / 3-hydroxybutyryl-CoA epimerase: UTI89_C2625; 3-hydroxyacyl-CoA dehydrogenase / enoyl-CoA hydratase / 3-hydroxybutyryl-CoA epimerase / enoyl-CoA isomerase: fadB.
11. (S)-3-Hydroxydodecanoyl-CoA <=> 3-Oxododecanoyl-CoA. (S)-3-Hydroxydodecanoyl-CoA + NAD+ <=> 3-Oxododecanoyl-CoA + NADH + H+ (R04741, EC 1.1.1.35). Catalysed by 3-hydroxyacyl-CoA dehydrogenase / enoyl-CoA hydratase / 3-hydroxybutyryl-CoA epimerase: UTI89_C2625; 3-hydroxyacyl-CoA dehydrogenase / enoyl-CoA hydratase / 3-hydroxybutyryl-CoA epimerase / enoyl-CoA isomerase: fadB.
12. 3-Oxododecanoyl-CoA <=> Decanoyl-CoA + Acetyl-CoA. Decanoyl-CoA + Acetyl-CoA <=> CoA + 3-Oxododecanoyl-CoA (R04742, EC 2.3.1.16). Catalysed by acetyl-CoA acyltransferase: UTI89_C2626, fadA.
13. Decanoyl-CoA => trans-Dec-2-enoyl-CoA. Decanoyl-CoA + FAD <=> trans-Dec-2-enoyl-CoA + FADH2 (R04754, EC 1.3.99.-). Catalysed by acyl-CoA dehydrogenase: fadE.
14. trans-Dec-2-enoyl-CoA <=> (S)-Hydroxydecanoyl-CoA. (S)-Hydroxydecanoyl-CoA <=> trans-Dec-2-enoyl-CoA + H2O (R04744, EC 4.2.1.17). Catalysed by 3-hydroxyacyl-CoA dehydrogenase / enoyl-CoA hydratase / 3-hydroxybutyryl-CoA epimerase: UTI89_C2625; 3-hydroxyacyl-CoA dehydrogenase / enoyl-CoA hydratase / 3-hydroxybutyryl-CoA epimerase / enoyl-CoA isomerase: fadB.
15. (S)-Hydroxydecanoyl-CoA <=> 3-Oxodecanoyl-CoA. Reaction R04743. No gene is listed for this step.
16. 3-Oxodecanoyl-CoA <=> Octanoyl-CoA + Acetyl-CoA. Octanoyl-CoA + Acetyl-CoA <=> CoA + 3-Oxodecanoyl-CoA (R03778, EC 2.3.1.16). Catalysed by acetyl-CoA acyltransferase: UTI89_C2626, fadA.
17. Octanoyl-CoA => trans-Oct-2-enoyl-CoA. Octanoyl-CoA + FAD <=> trans-Oct-2-enoyl-CoA + FADH2 (R03777, EC 1.3.99.-). Catalysed by acyl-CoA dehydrogenase: fadE.
18. trans-Oct-2-enoyl-CoA <=> (S)-3-Hydroxyoctanoyl-CoA. (S)-3-Hydroxyoctanoyl-CoA <=> trans-Oct-2-enoyl-CoA + H2O (R04746, EC 4.2.1.17). Catalysed by 3-hydroxyacyl-CoA dehydrogenase / enoyl-CoA hydratase / 3-hydroxybutyryl-CoA epimerase: UTI89_C2625; 3-hydroxyacyl-CoA dehydrogenase / enoyl-CoA hydratase / 3-hydroxybutyryl-CoA epimerase / enoyl-CoA isomerase: fadB.
19. (S)-3-Hydroxyoctanoyl-CoA <=> 3-Oxooctanoyl-CoA. (S)-3-Hydroxyoctanoyl-CoA + NAD+ <=> 3-Oxooctanoyl-CoA + NADH + H+ (R04745, EC 1.1.1.35). Catalysed by 3-hydroxyacyl-CoA dehydrogenase / enoyl-CoA hydratase / 3-hydroxybutyryl-CoA epimerase: UTI89_C2625; 3-hydroxyacyl-CoA dehydrogenase / enoyl-CoA hydratase / 3-hydroxybutyryl-CoA epimerase / enoyl-CoA isomerase: fadB.
20. 3-Oxooctanoyl-CoA <=> Hexanoyl-CoA + Acetyl-CoA. Hexanoyl-CoA + Acetyl-CoA <=> CoA + 3-Oxooctanoyl-CoA (R04747, EC 2.3.1.16). Catalysed by acetyl-CoA acyltransferase: UTI89_C2626, fadA.
21. Hexanoyl-CoA => trans-Hex-2-enoyl-CoA. Hexanoyl-CoA + FAD <=> trans-Hex-2-enoyl-CoA + FADH2 (R04751, EC 1.3.99.-). Catalysed by acyl-CoA dehydrogenase: fadE.
22. trans-Hex-2-enoyl-CoA <=> (S)-Hydroxyhexanoyl-CoA. (S)-Hydroxyhexanoyl-CoA <=> trans-Hex-2-enoyl-CoA + H2O (R04749, EC 4.2.1.17). Catalysed by 3-hydroxyacyl-CoA dehydrogenase / enoyl-CoA hydratase / 3-hydroxybutyryl-CoA epimerase: UTI89_C2625; 3-hydroxyacyl-CoA dehydrogenase / enoyl-CoA hydratase / 3-hydroxybutyryl-CoA epimerase / enoyl-CoA isomerase: fadB.
23. (S)-Hydroxyhexanoyl-CoA <=> 3-Oxohexanoyl-CoA. (S)-Hydroxyhexanoyl-CoA + NAD+ <=> 3-Oxohexanoyl-CoA + NADH + H+ (R04748, EC 1.1.1.35). Catalysed by 3-hydroxyacyl-CoA dehydrogenase / enoyl-CoA hydratase / 3-hydroxybutyryl-CoA epimerase: UTI89_C2625; 3-hydroxyacyl-CoA dehydrogenase / enoyl-CoA hydratase / 3-hydroxybutyryl-CoA epimerase / enoyl-CoA isomerase: fadB.
24. 3-Oxohexanoyl-CoA <=> Butanoyl-CoA + Acetyl-CoA. Acetyl-CoA + Butanoyl-CoA <=> CoA + 3-Oxohexanoyl-CoA (R01177, EC 2.3.1.16, 2.3.1.9). Catalysed by acetyl-CoA C-acetyltransferase: atoB (UTI89_C2506), yqeF (UTI89_C3247); acetyl-CoA acyltransferase: UTI89_C2626, fadA.
25. Butanoyl-CoA <=> Crotonoyl-CoA. Butanoyl-CoA + FAD <=> FADH2 + Crotonoyl-CoA (R01175, EC 1.3.99.-). Catalysed by acyl-CoA dehydrogenase: fadE.
26. Crotonoyl-CoA <=> (S)-3-Hydroxybutanoyl-CoA. (S)-3-Hydroxybutanoyl-CoA <=> Crotonoyl-CoA + H2O (R03026, EC 4.2.1.17). Catalysed by 3-hydroxyacyl-CoA dehydrogenase / enoyl-CoA hydratase / 3-hydroxybutyryl-CoA epimerase: UTI89_C2625; 3-hydroxyacyl-CoA dehydrogenase / enoyl-CoA hydratase / 3-hydroxybutyryl-CoA epimerase / enoyl-CoA isomerase: fadB.
27. (S)-3-Hydroxybutanoyl-CoA <=> Acetoacetyl-CoA. (S)-3-Hydroxybutanoyl-CoA + NAD+ <=> Acetoacetyl-CoA + NADH + H+ (R01975, EC 1.1.1.35). Catalysed by 3-hydroxyacyl-CoA dehydrogenase / enoyl-CoA hydratase / 3-hydroxybutyryl-CoA epimerase: UTI89_C2625; 3-hydroxyacyl-CoA dehydrogenase / enoyl-CoA hydratase / 3-hydroxybutyryl-CoA epimerase / enoyl-CoA isomerase: fadB.
28. Acetoacetyl-CoA <=> Acetyl-CoA. 2 Acetyl-CoA <=> CoA + Acetoacetyl-CoA (R00238, EC 2.3.1.16, 2.3.1.9). Catalysed by acetyl-CoA C-acetyltransferase: atoB, yqeF; acetyl-CoA acyltransferase: UTI89_C2626, fadA.

Fatty acid biosynthesis, initiation (module M00082, complete in this genome)
1. Acetyl-CoA => Malonyl-CoA. ATP + Acetyl-CoA + HCO3- <=> ADP + Orthophosphate + Malonyl-CoA (R00742, EC 6.4.1.2). Catalysed by acetyl-CoA carboxylase, biotin carboxylase subunit: accC (UTI89_C3689); acetyl-CoA carboxylase carboxyl transferase subunit alpha: accA (UTI89_C0200); acetyl-CoA carboxylase carboxyl transferase subunit beta: accD (UTI89_C2601); acetyl-CoA carboxylase biotin carboxyl carrier protein: accB (UTI89_C3688).
2. Malonyl-CoA => Malonyl-[acyl-carrier protein]. Malonyl-CoA + Acyl-carrier protein <=> CoA + Malonyl-[acyl-carrier protein] (R01626, EC 2.3.1.39). Catalysed by [acyl-carrier-protein] S-malonyltransferase: fabD (UTI89_C1217).
3. From the substrate of step 1: Acetyl-CoA => Acetyl-[acyl-carrier protein]. Reaction R01624. No gene is listed for this step.
4. Acetyl-[acyl-carrier protein] + Malonyl-[acyl-carrier protein] => Acetoacetyl-[acp]. Reaction R04355 (fabB, fabF), as in step 1 of module M00083.
- Alternative to steps 3-4: Acetyl-CoA + Malonyl-[acyl-carrier protein] => Acetoacetyl-[acp]. Acetyl-CoA + Malonyl-[acyl-carrier protein] <=> Acetoacetyl-[acp] + CoA + CO2 (R10707, EC 2.3.1.180). Catalysed by 3-oxoacyl-[acyl-carrier-protein] synthase III: fabH (UTI89_C1216).

Further reactions
- Hexadecanoic acid => Palmitoyl-CoA. ATP + Hexadecanoic acid + CoA <=> AMP + Palmitoyl-CoA + Diphosphate (R01280, EC 6.2.1.3). Catalysed by long-chain-fatty-acid---CoA ligase: fadD (UTI89_C1999).
- Hexadecanoyl-[acp] => 3-Oxostearoyl-[acp]. Hexadecanoyl-[acp] + Malonyl-[acyl-carrier protein] <=> 3-Oxostearoyl-[acp] + Acyl-carrier protein + CO2 (R07762, EC 2.3.1.179, 2.3.1.41). Catalysed by 3-oxoacyl-[acyl-carrier-protein] synthase I: fabB; 3-oxoacyl-[acyl-carrier-protein] synthase II: fabF.
- 3-Oxostearoyl-[acp] => (3R)-3-Hydroxyoctadecanoyl-[acyl-carrier protein]. 3-Oxostearoyl-[acp] + NADPH + H+ <=> (3R)-3-Hydroxyoctadecanoyl-[acyl-carrier protein] + NADP+ (R07763, EC 1.1.1.100). Catalysed by 3-oxoacyl-[acyl-carrier protein] reductase: fabG.
- (3R)-3-Hydroxyoctadecanoyl-[acyl-carrier protein] => (2E)-Octadecenoyl-[acp]. (3R)-3-Hydroxyoctadecanoyl-[acyl-carrier protein] <=> (2E)-Octadecenoyl-[acp] + H2O (R07764, EC 2.3.1.-, 4.2.1.-). Catalysed by 3-hydroxyacyl-[acyl-carrier-protein] dehydratase: fabZ.
- (2E)-Octadecenoyl-[acp] => Octadecanoyl-[acyl-carrier protein]. (2E)-Octadecenoyl-[acp] + NADH + H+ <=> Octadecanoyl-[acyl-carrier protein] + NAD+ (R07765, EC 1.3.1.9). Catalysed by enoyl-[acyl-carrier protein] reductase I: fabI.

Modules complete in this genome
- beta-Oxidation, acyl-CoA synthesis (M00086)
- Fatty acid biosynthesis, initiation (M00082)
- Fatty acid biosynthesis, elongation (M00083)
- beta-Oxidation (M00087)
